UDP-N-acetylmuramoyl-pentapeptide biosynthesis III (meso-diaminopimelate containing) in Streptococcus equinus
Subsystem of Generated by homology with MetaCyc database (JunGeng/Microbiota-D3), a genome-scale metabolic model of Streptococcus equinus. It holds 4 reactions and 5 genes.

reaction | equation | compartment | EC | gene rule | PMID
DALADALALIG-RXN: D-alanine-D-alanine ligase;D-alaninemdashD-alanine ligase;D-alanine--D-alanine ligase;D-alanine:D-alanine ligase | ATP + 2 D-alanine => ADP + D-alanyl-D-alanine + H+ + phosphate | system | 6.3.2.4 | WP_027967937.1 | -
UDPNACETYLGLUCOSAMENOLPYRTRANS-RXN: UDP-N-acetylglucosamine 1-carboxyvinyltransferase;UDP-N-acetylglucosamine enolpyruvyl transferase | phosphoenolpyruvate + UDP-N-acetyl-alpha-D-glucosamine => phosphate + UDP-N-acetyl-alpha-D-glucosamine-enolpyruvate | system | 2.5.1.7 | murA or WP_045798085.1 | -
UDPNACETYLMURAMATEDEHYDROG-RXN: UDP-N-acetylenolpyruvylglucosamine reductase;UDP-N-acetylenolpyruvoylglucosamine reductase | NADPH + H+ + UDP-N-acetyl-alpha-D-glucosamine-enolpyruvate => NADP+ + UDP-N-acetyl-alpha-D-muramate | system | 1.3.1.98 | murB | -
UDP-NACMUR-ALA-LIG-RXN: UDP-N-acetylmuramatemdashL-alanine ligase;UDP-N-acetylmuramate--L-alanine ligase;UDP-N-acetylmuramoyl--L-alanine ligase | ATP + L-alanine + UDP-N-acetyl-alpha-D-muramate => ADP + UDP-N-acetyl-alpha-D-muramoyl-L-alanine + H+ + phosphate | system | 6.3.2.8 | WP_024343631.1 | -